# Phospholipid Biosynthesis CL(14:0/18:1(9Z)/14:0/18:1(9Z)) (SMP0630333)

Organism: Bacteroides sp. D20
Category: Metabolite Pathway / Metabolic
Propagated by homology from SMP0001062

## Reactions among these elements
1. 2 PG(14:0/18:1(9Z)) => Glycerol + CL(14:0/18:1(9Z)/14:0/18:1(9Z)); enzyme: cardiolipin synthase
2. LysoPA(14:0/0:0) + Oleoyl-CoA => Coenzyme A + PA(14:0/18:1(9Z)); enzyme: 1-Acyl-sn-glycerol-3-phosphate acyltransferase
3. PA(14:0/18:1(9Z)) + Hydrogen Ion + Cytidine triphosphate => Pyrophosphate + CDP-DG(14:0/18:1(9Z)); enzyme: Phosphatidate cytidylyltransferase

## Proteins
Glycerol-3-phosphate dehydrogenase; 1-acyl-sn-glycerol-3-phosphate acyltransferase; Phosphatidate cytidylyltransferase; Cardiolipin synthase; CDP-diacylglycerol--serine O-phosphatidyltransferase; Phosphatidylglycerophosphatase A; Pyruvate dehydrogenase

## Genes in the diagram
DXD78_13855, DXD78_20510, DXD78_02100, DXD78_01025, cls, DXD78_01785, pssA, DXD78_09230, DXD78_01970

## Metabolites
acyl-[acp] ; a holo-[acyl-carrier protein]; Carbon dioxide; CDP-DG(14:0/18:1(9Z)); CL(14:0/18:1(9Z)/14:0/18:1(9Z)); Coenzyme A; Cytidine monophosphate; Cytidine triphosphate; Dihydroxyacetone phosphate; Ethanolamine; Glycerol; Glycerol 3-phosphate; Hydrogen Ion; L-Serine; LysoPA(14:0/0:0); NADP; NADPH; Oleoyl-CoA; PA(14:0/18:1(9Z)); PE(14:0/18:1(9Z)); PG(14:0/18:1(9Z)); PGP(14:0/18:1(9Z)); Phosphate; Protein; PS(14:0/18:1(9Z)); Pyrophosphate; Tetradecanoyl-CoA ; Water

## Description
Phospholipids are membrane components in E. coli. The major phospholipids of E. coli are phosphatidylethanolamine, phosphatidylglycerol, and cardiolipin. All phospholipids contain sn-glycerol-3-phosphate esterified with fatty acids at the sn-1 and sn-2 positions. The reaction starts from a glycerone phosphate (dihydroxyacetone phosphate) produced in glycolysis. The glycerone phosphate is transformed into an sn-glycerol 3-phosphate (glycerol 3 phosphate) by NADPH-driven glycerol-3-phosphate dehydrogenase. sn-Glycerol 3-phosphate is transformed to a 1-acyl-sn-glycerol 3-phosphate (lysophosphatidic acid). This can be achieved by an sn-glycerol-3-phosphate acyltransferase that interacts either with a long-chain acyl-CoA or with an acyl-[acp]. The 1-acyl-sn-glycerol 3-phosphate is transformed into a 1,2-diacyl-sn-glycerol 3-phosphate (phosphatidic acid) through a 1-acylglycerol-3-phosphate O-acyltransferase. This compound is then converted into a CPD-diacylglycerol through a CTP phosphatidate cytididyltransferase. CPD-diacylglycerol can be transformed either into an L-1-phosphatidylserine or an L-1-phosphatidylglycerol-phosphate through a phosphatidylserine synthase or a phosphatidylglycerophosphate synthase, respectively. The L-1-phosphatidylserine transforms into L-1-phosphatidylethanolamine through a phosphatidylserine decarboxylase. On the other hand, L-1-phosphatidylglycerol-phosphate gets transformed into an L-1-phosphatidyl-glycerol through a phosphatidylglycerophosphatase. These 2 products combine to produce a cardiolipin and an ethanolamine. The L-1 phosphatidyl-glycerol can also interact with cardiolipin synthase resulting in a glycerol and a cardiolipin.